Pathway: Other glycan degradation - Mannheimia haemolytica D174
KEGG pathway mhao00511
Organism: Mannheimia haemolytica D174 (Prokaryotes > Bacteria > other Gammaproteobacteria > Mannheimia)
Genes are placed on KEGG's reference pathway by orthology. The organism may not use every step.
Class: Metabolism > Glycan biosynthesis and metabolism

## Genes
  J451_00450: sialidase [K01186; EC 3.2.1.18]
  J451_06410: beta-galactosidase [K01190; EC 3.2.1.23]
  J451_09345: alpha-L-fucosidase [K01206; EC 3.2.1.51]
